Pathway: Biosynthesis of secondary metabolites - Phalaenopsis equestris (part 4 of 5)
KEGG pathway peq01110
Organism: Phalaenopsis equestris (Eukaryotes > Plants > Monocots > Orchid family)
Genes are placed on KEGG's reference pathway by orthology. The organism may not use every step.

## Further reactions
  N6-(Delta2-Isopentenyl)-adenine <=> Adenine. N6-(Delta2-Isopentenyl)-adenine + H2O + Acceptor <=> Adenine + 3-Methyl-2-butenal + Reduced acceptor (R05708, EC 1.5.99.12). Catalysed by cytokinin dehydrogenase: 110017822, 110023168, 110024452, 110026813, 110027828, 110032648, 110033843.
  Dimethylallyl diphosphate <=> Isopentenyladenosine-5'-triphosphate. Dimethylallyl diphosphate + ATP <=> Isopentenyladenosine-5'-triphosphate + Diphosphate (R08051, EC 2.5.1.112). Catalysed by adenylate dimethylallyltransferase (cytokinin synthase): 110025920, 110025924, 110027775, 110030529.
  Isopentenyladenosine-5'-triphosphate <=> trans-Zeatin riboside triphosphate. Isopentenyladenosine-5'-triphosphate + [Reduced NADPH---hemoprotein reductase] + Oxygen <=> trans-Zeatin riboside triphosphate + [Oxidized NADPH---hemoprotein reductase] + H2O (R08053). Catalysed by cytokinin trans-hydroxylase: 110028538.
  Dimethylallyl diphosphate <=> Isoprene. Dimethylallyl diphosphate <=> Isoprene + Diphosphate (R08199, EC 4.2.3.27). Catalysed by isoprene synthase: 110032081.
  Dimethylallyl diphosphate <=> 1-Hydroxy-2-methyl-2-butenyl 4-diphosphate. Dimethylallyl diphosphate + 2 Oxidized ferredoxin + H2O <=> 1-Hydroxy-2-methyl-2-butenyl 4-diphosphate + 2 Reduced ferredoxin + 2 H+ (R08210, EC 1.17.7.4). Catalysed by 4-hydroxy-3-methylbut-2-en-1-yl diphosphate reductase: 110031973.
  Menaquinone <=> Menaquinol. Menaquinone + H+ + NADH <=> Menaquinol + NAD+ (R02964, EC 1.6.5.2). Catalysed by NAD(P)H dehydrogenase (quinone): 110020489, 110020490, 110022758, 110030885, 110032502, 110032513, 110032817, 110034486, 110034988.
  Phylloquinol <=> Phylloquinone. Phylloquinone + NADH + H+ <=> Phylloquinol + NAD+ (R03816, EC 1.6.5.2). Catalysed by NAD(P)H dehydrogenase (quinone): 110020489, 110020490, 110022758, 110030885, 110032502, 110032513, 110032817, 110034486, 110034988.
  L-Glutamate <=> 2-Oxoglutarate. 2 L-Glutamate + NAD+ <=> L-Glutamine + 2-Oxoglutarate + NADH + H+ (R00093, EC 1.4.1.14). Catalysed by glutamate synthase (NADH): 110020245.
  2-Oxoglutarate <=> Succinyl-CoA. 2-Oxoglutarate + CoA + NAD+ <=> Succinyl-CoA + CO2 + NADH + H+ (R08549, EC 1.2.1.105). Catalysed by 2-oxoglutarate dehydrogenase E1 component: 110026413; dihydrolipoyl dehydrogenase: 110023460, 110030333, 110034825, 110037608, 110039085; 2-oxoglutarate dehydrogenase E2 component (dihydrolipoamide succinyltransferase): 110024014.
  L-Glutamate <=> L-Glutamyl 5-phosphate. ATP + L-Glutamate <=> ADP + L-Glutamyl 5-phosphate (R00239, EC 2.7.2.11). Catalysed by delta-1-pyrroline-5-carboxylate synthetase: 110022935.
  L-Glutamate <=> N-Acetyl-L-glutamate. Acetyl-CoA + L-Glutamate <=> CoA + N-Acetyl-L-glutamate (R00259, EC 2.3.1.1). Catalysed by glutamate N-acetyltransferase / amino-acid N-acetyltransferase: 110022904; amino-acid N-acetyltransferase: 110018233.
  N-Acetyl-L-glutamate <=> N-Acetyl-L-glutamate 5-phosphate. ATP + N-Acetyl-L-glutamate <=> ADP + N-Acetyl-L-glutamate 5-phosphate (R02649, EC 2.7.2.8). Catalysed by acetylglutamate kinase: 110029373.
  Uroporphyrinogen I <=> Coproporphyrinogen I. Uroporphyrinogen I <=> Coproporphyrinogen I + 4 CO2 (R04972, EC 4.1.1.37). Catalysed by uroporphyrinogen decarboxylase: 110030747, 110035861.
  Coproporphyrinogen III <=> Coproporphyrin III. Coproporphyrinogen III + 3 Oxygen <=> Coproporphyrin III + 3 Hydrogen peroxide (R04178, EC 1.3.3.15). Catalysed by protoporphyrinogen/coproporphyrinogen III oxidase: 110019933, 110024400.
  Protoporphyrin <=> Magnesium protoporphyrin. ATP + Protoporphyrin + Magnesium cation + H2O <=> ADP + Orthophosphate + Magnesium protoporphyrin + 2 H+ (R03877, EC 6.6.1.1). Catalysed by magnesium chelatase subunit H: 110026682; magnesium chelatase subunit D: 110028323; magnesium chelatase subunit I: 110022589.
  Magnesium protoporphyrin <=> Magnesium protoporphyrin monomethyl ester. S-Adenosyl-L-methionine + Magnesium protoporphyrin <=> S-Adenosyl-L-homocysteine + Magnesium protoporphyrin monomethyl ester (R04237, EC 2.1.1.11). Catalysed by magnesium-protoporphyrin O-methyltransferase: 110018029.
  Magnesium protoporphyrin monomethyl ester <=> 13(1)-Hydroxy-magnesium-protoporphyrin IX 13-monomethyl ester. Magnesium protoporphyrin monomethyl ester + NADPH + H+ + Oxygen <=> 13(1)-Hydroxy-magnesium-protoporphyrin IX 13-monomethyl ester + NADP+ + H2O (R06265, EC 1.14.13.81). Catalysed by magnesium-protoporphyrin IX monomethyl ester (oxidative) cyclase: 110028095.
  13(1)-Hydroxy-magnesium-protoporphyrin IX 13-monomethyl ester <=> 13(1)-Oxo-magnesium-protoporphyrin IX 13-monomethyl ester. 13(1)-Hydroxy-magnesium-protoporphyrin IX 13-monomethyl ester + NADPH + H+ + Oxygen <=> 13(1)-Oxo-magnesium-protoporphyrin IX 13-monomethyl ester + NADP+ + 2 H2O (R06266, EC 1.14.13.81). Catalysed by magnesium-protoporphyrin IX monomethyl ester (oxidative) cyclase: 110028095.
  13(1)-Oxo-magnesium-protoporphyrin IX 13-monomethyl ester <=> Divinylprotochlorophyllide. 13(1)-Oxo-magnesium-protoporphyrin IX 13-monomethyl ester + NADPH + H+ + Oxygen <=> Divinylprotochlorophyllide + NADP+ + 2 H2O (R06267, EC 1.14.13.81). Catalysed by magnesium-protoporphyrin IX monomethyl ester (oxidative) cyclase: 110028095.
  Heme <=> Heme O. Heme + H2O + trans,trans-Farnesyl diphosphate <=> Heme O + Diphosphate (R07411, EC 2.5.1.141). Catalysed by heme o synthase: 110020579, 110030138.
  Heme O <=> Heme A. Heme O + H2O + 2 Acceptor <=> Heme A + 2 Reduced acceptor (R07412, EC 1.17.99.9). Catalysed by heme a synthase: 110039256.
  Heme <=> Biliverdin. Heme + 6 Reduced ferredoxin + 3 Oxygen + 6 H+ <=> Biliverdin + Fe2+ + CO + 6 Oxidized ferredoxin + 3 H2O (R11579, EC 1.14.15.20). Catalysed by heme oxygenase (biliverdin-producing, ferredoxin): 110022387.
  3-Phospho-D-glycerate <=> 3-Phospho-D-glyceroyl phosphate. ATP + 3-Phospho-D-glycerate <=> ADP + 3-Phospho-D-glyceroyl phosphate (R01512, EC 2.7.2.3). Catalysed by phosphoglycerate kinase: 110026090, 110030378, 110035516, 110037107.
  3-Phospho-D-glycerate <=> 3-Phosphonooxypyruvate. 3-Phospho-D-glycerate + NAD+ <=> 3-Phosphonooxypyruvate + NADH + H+ (R01513, EC 1.1.1.95). Catalysed by D-3-phosphoglycerate dehydrogenase / 2-oxoglutarate reductase: 110032546, 110039453.
  L-Serine <=> Pyruvate. L-Serine <=> Pyruvate + Ammonia (R00220, EC 4.3.1.19). Catalysed by threonine dehydratase: 110023743.
  L-Serine <=> O-Phospho-L-serine. O-Phospho-L-serine + H2O <=> L-Serine + Orthophosphate (R00582, EC 3.1.3.3). Catalysed by phosphoserine phosphatase: 110024206.
  O-Phospho-L-serine <=> 3-Phosphonooxypyruvate. O-Phospho-L-serine + 2-Oxoglutarate <=> 3-Phosphonooxypyruvate + L-Glutamate (R04173, EC 2.6.1.52). Catalysed by phosphoserine aminotransferase: 110020618, 110025620.
  L-Cystathionine <=> L-Homocysteine. L-Cystathionine + H2O <=> L-Homocysteine + Ammonia + Pyruvate (R01286, EC 4.4.1.13). Catalysed by cysteine-S-conjugate beta-lyase: 110037835.
  2-(2'-Methylthio)ethylmalic acid <=> 3-(2'-Methylthio)ethylmalic acid (R08620, EC 4.2.1.170). Catalysed by 3-isopropylmalate/(R)-2-methylmalate dehydratase large subunit: 110027525.
  2-Oxo-5-methylthiopentanoic acid <=> Homomethionine. 2-Oxo-5-methylthiopentanoic acid + L-Amino acid <=> Homomethionine + 2-Oxo acid (R08622, EC 2.6.1.-). Catalysed by branched-chain amino acid aminotransferase: 110017921, 110017922, 110019046, 110037063.
  L-Homocysteine <=> L-Methionine. 5-Methyltetrahydropteroyltri-L-glutamate + L-Homocysteine <=> Tetrahydropteroyltri-L-glutamate + L-Methionine (R04405, EC 2.1.1.14). Catalysed by 5-methyltetrahydropteroyltriglutamate--homocysteine methyltransferase: 110023202, 110030698.
  L-Homocysteine <=> L-Methionine. S-Methyl-L-methionine + L-Homocysteine <=> 2 L-Methionine (R11063, EC 2.1.1.10). Catalysed by homocysteine S-methyltransferase: 110024322.
  2-Phospho-D-glycerate <=> Phosphoenolpyruvate. 2-Phospho-D-glycerate <=> Phosphoenolpyruvate + H2O (R00658, EC 4.2.1.11). Catalysed by enolase 1/2/3: 110021941, 110022101, 110022762.
  2-Phospho-D-glycerate <=> 3-Phospho-D-glycerate (R01518, EC 5.4.2.11, 5.4.2.12). Catalysed by 2,3-bisphosphoglycerate-independent phosphoglycerate mutase: 110032367; 2,3-bisphosphoglycerate-dependent phosphoglycerate mutase: 110021442.
  Ammonia <=> L-Glutamine. L-Glutamine + H2O <=> L-Glutamate + Ammonia (R00256, EC 6.3.5.5). Catalysed by carbamoyl-phosphate synthase large subunit: 110023676; carbamoyl-phosphate synthase small subunit: 110030431.
  L-Proline <=> (S)-1-Pyrroline-5-carboxylate. L-Proline + NAD+ <=> (S)-1-Pyrroline-5-carboxylate + NADH + H+ (R01248, EC 1.5.1.2). Catalysed by pyrroline-5-carboxylate reductase: 110037515.
  L-Proline <=> (S)-1-Pyrroline-5-carboxylate. L-Proline + NADP+ <=> (S)-1-Pyrroline-5-carboxylate + NADPH + H+ (R01251, EC 1.5.1.2). Catalysed by pyrroline-5-carboxylate reductase: 110037515.
  L-Proline <=> (S)-1-Pyrroline-5-carboxylate. L-Proline + Quinone <=> (S)-1-Pyrroline-5-carboxylate + Hydroquinone (R01253, EC 1.5.5.2). Catalysed by proline dehydrogenase: 110032925, 110033995.
  ATP + Glycerol <=> ADP + sn-Glycerol 3-phosphate (R00847, EC 2.7.1.30). Catalysed by glycerol kinase: 110038142.
  Links sn-Glycerol 3-phosphate and Glycerol. sn-Glycerol 3-phosphate + H2O <=> Glycerol + Orthophosphate (R00841, EC 3.1.3.21). Catalysed by (DL)-glycerol-3-phosphatase: 110033956.
  ADP <=> ATP. ATP + H2O <=> ADP + Orthophosphate (R00086, EC 3.6.1.15, 3.6.1.5). Catalysed by apyrase: 110019482, 110028934, 110032940; nucleoside-triphosphatase: 110024961; apyrase: 110025448.
  Links 1-Acylglycerol and Glycerol. 1-Acylglycerol + H2O <=> Glycerol + Fatty acid (R01351, EC 3.1.1.23). Catalysed by acylglycerol lipase: 110019459, 110025119, 110038432.
  Links D-Glyceraldehyde and D-Glycerate. D-Glyceraldehyde + NAD+ + H2O <=> D-Glycerate + NADH + H+ (R01752, EC 1.2.1.3). Catalysed by aldehyde dehydrogenase (NAD+): 110018174, 110030263, 110033053, 110033057, 110033634, 110038308; aldehyde dehydrogenase family 7 member A1: 110026035.
  Links Triacylglycerol and 1,2-Diacyl-sn-glycerol. Triacylglycerol + H2O <=> 1,2-Diacyl-sn-glycerol + Fatty acid (R02250, EC 3.1.1.3). Catalysed by TAG lipase / steryl ester hydrolase / phospholipase A2 / LPA acyltransferase: 110021682, 110028397.
  1,2-Diacyl-sn-glycerol <=> Phosphatidate. Phosphatidate + H2O <=> 1,2-Diacyl-sn-glycerol + Orthophosphate (R02239, EC 3.1.3.4). Catalysed by phosphatidate phosphatase LPIN: 110027418, 110033736; diacylglycerol diphosphate phosphatase / phosphatidate phosphatase: 110024126, 110032944, 110037073, 110037538.
  Phosphatidylserine <=> Phosphatidylethanolamine. Phosphatidylserine <=> Phosphatidylethanolamine + CO2 (R02055, EC 4.1.1.65). Catalysed by phosphatidylserine decarboxylase: 110029374, 110029879.
  Phosphatidylethanolamine <=> Phosphatidate. Phosphatidylethanolamine + H2O <=> Ethanolamine + Phosphatidate (R02051, EC 3.1.4.4). Catalysed by phospholipase D1/2: 110019155, 110019210, 110024586, 110027456, 110028147, 110028388; phospholipase D3/4: 110025205.
  Phosphatidate <=> CDP-diacylglycerol. CTP + Phosphatidate <=> Diphosphate + CDP-diacylglycerol (R01799, EC 2.7.7.41). Catalysed by phosphatidate cytidylyltransferase: 110023961, 110028842.
  Phosphatidylcholine <=> Phosphatidate. Phosphatidylcholine + H2O <=> Phosphatidate + Choline (R01310, EC 3.1.4.4). Catalysed by phospholipase D1/2: 110019155, 110019210, 110024586, 110027456, 110028147, 110028388; phospholipase D3/4: 110025205.
  Phosphatidate <=> 1-Acyl-sn-glycerol 3-phosphate. Phosphatidate + CoA <=> 1-Acyl-sn-glycerol 3-phosphate + Acyl-CoA (R02241, EC 2.3.1.51). Catalysed by 1-acyl-sn-glycerol-3-phosphate acyltransferase: 110023004; lysocardiolipin and lysophospholipid acyltransferase: 110021030, 110026385; lysophospholipid acyltransferase: 110025714; lysophosphatidic acid acyltransferase / lysophosphatidylinositol acyltransferase: 110024554; TAG lipase / steryl ester hydrolase / phospholipase A2 / LPA acyltransferase: 110021682, 110028397.
  Phosphatidylcholine <=> 1,2-Diacyl-sn-glycerol. Phosphatidylcholine + H2O <=> 1,2-Diacyl-sn-glycerol + Choline phosphate (R01312, EC 3.1.4.3). Catalysed by phospholipase C: 110025312, 110026499, 110028171, 110036802.
  1,2-Diacyl-sn-glycerol <=> Phosphatidate. ATP + 1,2-Diacyl-sn-glycerol <=> ADP + Phosphatidate (R02240, EC 2.7.1.107). Catalysed by diacylglycerol kinase (ATP): 110019563, 110023351, 110024352, 110038444.
  Links 1,2-Diacyl-sn-glycerol and Triacylglycerol. Phospholipid + 1,2-Diacyl-sn-glycerol <=> Lysophospholipid + Triacylglycerol (R05333, EC 2.3.1.158). Catalysed by phospholipid:diacylglycerol acyltransferase: 110022551.
  Links Triacylglycerol and 1,2-Diacyl-sn-glycerol. Triacylglycerol + CoA <=> 1,2-Diacyl-sn-glycerol + Acyl-CoA (R02251, EC 2.3.1.20). Catalysed by diacylglycerol O-acyltransferase 1: 110022299; diacylglycerol O-acyltransferase 2, plant: 110021694, 110025340; diacylglycerol O-acyltransferase 3, plant: 110021593; diacylglycerol/phytol O-acyltransferase: 110027842.
  Links 1,2-Diacyl-sn-glycerol and Sulfoquinovosyldiacylglycerol. UDP-6-sulfoquinovose + 1,2-Diacyl-sn-glycerol <=> Sulfoquinovosyldiacylglycerol + UDP (R06867). Catalysed by sulfoquinovosyltransferase: 110018213, 110027696.
  Phosphatidylcholine <=> (9Z,12Z,15Z)-Octadecatrienoic acid. Phosphatidylcholine + H2O <=> 1-Acyl-sn-glycero-3-phosphocholine + (9Z,12Z,15Z)-Octadecatrienoic acid (R07859, EC 3.1.1.4). Catalysed by secretory phospholipase A2: 110027503; TAG lipase / steryl ester hydrolase / phospholipase A2 / LPA acyltransferase: 110021682, 110028397.
  Phosphatidylcholine <=> (9Z,12Z,15Z)-Octadecatrienoic acid. Phosphatidylcholine + H2O <=> 2-Acyl-sn-glycero-3-phosphocholine + (9Z,12Z,15Z)-Octadecatrienoic acid (R07860, EC 3.1.1.32). Catalysed by phospholipase A1: 110027789, 110035980; phospholipase A1: 110019541, 110036270.
  Phosphatidylethanolamine <=> 1,2-Diacyl-sn-glycerol. Phosphatidylethanolamine + H2O <=> 1,2-Diacyl-sn-glycerol + Ethanolamine phosphate (R02052, EC 3.1.4.3). Catalysed by phospholipase C: 110025312, 110026499, 110028171, 110036802.
  Phosphatidyl-N-methylethanolamine <=> Phosphatidyl-N-dimethylethanolamine. S-Adenosyl-L-methionine + Phosphatidyl-N-methylethanolamine <=> S-Adenosyl-L-homocysteine + Phosphatidyl-N-dimethylethanolamine (R03424, EC 2.1.1.71). Catalysed by phosphatidyl-N-methylethanolamine N-methyltransferase: 110017882.
  Phosphatidyl-N-dimethylethanolamine <=> Phosphatidylcholine. S-Adenosyl-L-methionine + Phosphatidyl-N-dimethylethanolamine <=> S-Adenosyl-L-homocysteine + Phosphatidylcholine (R01320, EC 2.1.1.71). Catalysed by phosphatidyl-N-methylethanolamine N-methyltransferase: 110017882.
  Phosphatidylethanolamine <=> 1,2-Diacyl-sn-glycerol. CDP-ethanolamine + 1,2-Diacyl-sn-glycerol <=> CMP + Phosphatidylethanolamine (R02057, EC 2.7.8.1). Catalysed by ethanolaminephosphotransferase: 110020411.
  Phosphatidylserine <=> Phosphatidylethanolamine. Phosphatidylethanolamine + L-Serine <=> Phosphatidylserine + Ethanolamine (R07376, EC 2.7.8.29). Catalysed by phosphatidylserine synthase 2: 110033016, 110036199, 110039580.
  ADP <=> ATP. ATP + NDP <=> ADP + Nucleoside triphosphate (R00331, EC 2.7.4.6). Catalysed by nucleoside-diphosphate kinase: 110018717, 110018718, 110027089, 110028620, 110030581, 110030802, 110038672, 110038673, 110038674.
  L-Ornithine <=> L-Glutamate 5-semialdehyde. L-Ornithine + 2-Oxoglutarate <=> L-Glutamate 5-semialdehyde + L-Glutamate (R00667, EC 2.6.1.13). Catalysed by ornithine--oxo-acid transaminase: 110038234.
  L-Glutamate 5-semialdehyde <=> L-Glutamyl 5-phosphate. L-Glutamate 5-semialdehyde + Orthophosphate + NADP+ <=> L-Glutamyl 5-phosphate + NADPH + H+ (R03313, EC 1.2.1.41). Catalysed by delta-1-pyrroline-5-carboxylate synthetase: 110022935.
  N-Acetyl-L-glutamate 5-semialdehyde <=> N-Acetyl-L-glutamate 5-phosphate. N-Acetyl-L-glutamate 5-semialdehyde + Orthophosphate + NADP+ <=> N-Acetyl-L-glutamate 5-phosphate + NADPH + H+ (R03443, EC 1.2.1.38). Catalysed by N-acetyl-gamma-glutamyl-phosphate reductase: 110026627.
  N-Methylputrescine <=> 1-Methylpyrrolinium. N-Methylputrescine + Oxygen + H+ <=> 1-Methylpyrrolinium + Hydrogen peroxide + Ammonia (R04027, EC 1.4.3.21). Catalysed by primary-amine oxidase: 110021265, 110025500, 110027977, 110035221, 110036307.
  S-Adenosylmethioninamine + Putrescine <=> Spermidine. S-Adenosylmethioninamine + Putrescine <=> 5'-Methylthioadenosine + Spermidine (R01920, EC 2.5.1.16). Catalysed by spermidine synthase: 110024965, 110038767.
  sn-Glycerol 3-phosphate <=> Glycerone phosphate. sn-Glycerol 3-phosphate + NAD+ <=> Glycerone phosphate + NADH + H+ (R00842, EC 1.1.1.8). Catalysed by glycerol-3-phosphate dehydrogenase (NAD+): 110024078, 110027345, 110031292.
  sn-Glycerol 3-phosphate <=> Glycerone phosphate. sn-Glycerol 3-phosphate + FAD <=> Glycerone phosphate + FADH2 (R00848, EC 1.1.5.3). Catalysed by glycerol-3-phosphate dehydrogenase: 110027723.
  sn-Glycerol 3-phosphate <=> 1-Acyl-sn-glycerol 3-phosphate. sn-Glycerol 3-phosphate + Acyl-CoA <=> 1-Acyl-sn-glycerol 3-phosphate + CoA (R00851, EC 2.3.1.15). Catalysed by glycerol-3-phosphate O-acyltransferase 3/4: 110029690; glycerol-3-phosphate acyltransferase: 110017988, 110020494, 110022915, 110035715, 110036566, 110036838, 110037735, 110037888.
  sn-Glycerol 3-phosphate <=> 2-Acyl-sn-glycerol 3-phosphate. sn-Glycerol 3-phosphate + Acyl-CoA <=> 2-Acyl-sn-glycerol 3-phosphate + CoA (R06872, EC 2.3.1.198). Catalysed by glycerol-3-phosphate acyltransferase: 110017988, 110020494, 110022915, 110035715, 110036566, 110036838, 110037735, 110037888.
  D-Ribulose 5-phosphate <=> D-Xylulose 5-phosphate (R01529, EC 5.1.3.1). Catalysed by ribulose-phosphate 3-epimerase: 110024844, 110028925.
  4-Hydroxy-3-polyprenylbenzoate <=> 3,4-Dihydroxy-5-polyprenylbenzoate. 4-Hydroxy-3-polyprenylbenzoate + 2 Reduced [2Fe-2S] ferredoxin + Oxygen + 2 H+ <=> 3,4-Dihydroxy-5-polyprenylbenzoate + 2 Oxidized [2Fe-2S] ferredoxin + H2O (R08770, EC 1.14.15.45). Catalysed by 4-hydroxy-3-polyprenylbenzoate 5-hydroxylase / 2-methoxy-6-polyprenylphenol 4-hydroxylase: 110026365.
  3,4-Dihydroxy-5-polyprenylbenzoate <=> 3-Methoxy-4-hydroxy-5-polyprenylbenzoate. 3,4-Dihydroxy-5-polyprenylbenzoate + S-Adenosyl-L-methionine <=> 3-Methoxy-4-hydroxy-5-polyprenylbenzoate + S-Adenosyl-L-homocysteine (R08771, EC 2.1.1.114). Catalysed by polyprenyldihydroxybenzoate methyltransferase / 3-demethylubiquinol 3-O-methyltransferase: 110017992.
  3-Methoxy-4-hydroxy-5-polyprenylbenzoate <=> 2-Polyprenyl-6-methoxyphenol. 3-Methoxy-4-hydroxy-5-polyprenylbenzoate <=> 2-Polyprenyl-6-methoxyphenol + CO2 (R08772, EC 4.1.1.130). Catalysed by 4-hydroxy-3-methoxy-5-polyprenylbenzoate decarboxylase: 110039489.
  2-Polyprenyl-6-methoxyphenol <=> 2-Polyprenyl-6-methoxy-1,4-benzoquinone. 2-Polyprenyl-6-methoxyphenol + Oxygen <=> 2-Polyprenyl-6-methoxy-1,4-benzoquinone + H2O (R08773, EC 1.14.13.-). Catalysed by 4-hydroxy-3-polyprenylbenzoate 5-hydroxylase / 2-methoxy-6-polyprenylphenol 4-hydroxylase: 110026365.
  2-Polyprenyl-6-methoxy-1,4-benzoquinone <=> 2-Polyprenyl-3-methyl-6-methoxy-1,4-benzoquinone. 2-Polyprenyl-6-methoxy-1,4-benzoquinone + S-Adenosyl-L-methionine <=> 2-Polyprenyl-3-methyl-6-methoxy-1,4-benzoquinone + S-Adenosyl-L-homocysteine (R08774). Catalysed by 2-methoxy-6-polyprenyl-1,4-benzoquinol methylase: 110031777.
  2-Polyprenyl-3-methyl-5-hydroxy-6-methoxy-1,4-benzoquinone <=> Ubiquinone. 2-Polyprenyl-3-methyl-5-hydroxy-6-methoxy-1,4-benzoquinone + S-Adenosyl-L-methionine <=> Ubiquinone + S-Adenosyl-L-homocysteine (R08781, EC 2.1.1.64). Catalysed by polyprenyldihydroxybenzoate methyltransferase / 3-demethylubiquinol 3-O-methyltransferase: 110017992.
  D-Fructose 6-phosphate <=> D-Fructose 1,6-bisphosphate. ATP + D-Fructose 6-phosphate <=> ADP + D-Fructose 1,6-bisphosphate (R00756, EC 2.7.1.11). Catalysed by 6-phosphofructokinase 1: 110023658, 110026975, 110029038, 110029954, 110038928.
  D-Fructose 1,6-bisphosphate <=> Glycerone phosphate + D-Glyceraldehyde 3-phosphate (R01068, EC 4.1.2.13). Catalysed by fructose-bisphosphate aldolase, class I: 110022438, 110022441, 110026899, 110027765, 110028335.
  D-Glyceraldehyde 3-phosphate <=> Glycerone phosphate (R01015, EC 5.3.1.1). Catalysed by triosephosphate isomerase (TIM): 110018331, 110033971.
  D-Glyceraldehyde 3-phosphate <=> 3-Phospho-D-glyceroyl phosphate. D-Glyceraldehyde 3-phosphate + Orthophosphate + NAD+ <=> 3-Phospho-D-glyceroyl phosphate + NADH + H+ (R01061, EC 1.2.1.12). Catalysed by glyceraldehyde 3-phosphate dehydrogenase (phosphorylating): 110028692, 110033536.
  D-Glyceraldehyde 3-phosphate + D-Fructose 6-phosphate <=> D-Erythrose 4-phosphate + D-Xylulose 5-phosphate. D-Fructose 6-phosphate + D-Glyceraldehyde 3-phosphate <=> D-Erythrose 4-phosphate + D-Xylulose 5-phosphate (R01067, EC 2.2.1.1). Catalysed by transketolase: 110028778, 110028786, 110029488, 110036224.
  D-Glyceraldehyde 3-phosphate + Sedoheptulose 7-phosphate <=> D-Xylulose 5-phosphate + D-Ribose 5-phosphate. Sedoheptulose 7-phosphate + D-Glyceraldehyde 3-phosphate <=> D-Ribose 5-phosphate + D-Xylulose 5-phosphate (R01641, EC 2.2.1.1). Catalysed by transketolase: 110028778, 110028786, 110029488, 110036224.
  D-Ribose 5-phosphate <=> 5-Phospho-alpha-D-ribose 1-diphosphate. ATP + D-Ribose 5-phosphate <=> AMP + 5-Phospho-alpha-D-ribose 1-diphosphate (R01049, EC 2.7.6.1). Catalysed by ribose-phosphate pyrophosphokinase: 110030049.
  D-Ribose 5-phosphate <=> D-Ribulose 5-phosphate (R01056, EC 5.3.1.6). Catalysed by ribose 5-phosphate isomerase A: 110024323, 110031421, 110034605, 110038185, 110038334.
  D-Glyceraldehyde 3-phosphate + Sedoheptulose 7-phosphate <=> D-Erythrose 4-phosphate + D-Fructose 6-phosphate. Sedoheptulose 7-phosphate + D-Glyceraldehyde 3-phosphate <=> D-Erythrose 4-phosphate + D-Fructose 6-phosphate (R08575, EC 2.2.1.2). Catalysed by transaldolase: 110025362, 110035498, 110039401.
  D-Fructose 6-phosphate <=> D-Fructose 1,6-bisphosphate. D-Fructose 1,6-bisphosphate + H2O <=> D-Fructose 6-phosphate + Orthophosphate (R00762, EC 3.1.3.11). Catalysed by fructose-1,6-bisphosphatase I: 110018294, 110025886, 110030272.
  D-Fructose 6-phosphate <=> D-Fructose 1,6-bisphosphate. Diphosphate + D-Fructose 6-phosphate <=> Orthophosphate + D-Fructose 1,6-bisphosphate (R00764, EC 2.7.1.90). Catalysed by diphosphate-dependent phosphofructokinase: 110027033, 110031632, 110036627, 110037096.
  2-Oxoadipate <=> Glutaryl-CoA. 2-Oxoadipate + CoA + NAD+ <=> Glutaryl-CoA + CO2 + NADH + H+ (R01933, EC 1.2.1.-). Catalysed by dihydrolipoyl dehydrogenase: 110023460, 110030333, 110034825, 110037608, 110039085; 2-oxoglutarate dehydrogenase E2 component (dihydrolipoamide succinyltransferase): 110024014.
  L-2-Aminoadipate 6-semialdehyde <=> N6-(L-1,3-Dicarboxypropyl)-L-lysine. N6-(L-1,3-Dicarboxypropyl)-L-lysine + NAD+ + H2O <=> L-Glutamate + L-2-Aminoadipate 6-semialdehyde + NADH + H+ (R02313, EC 1.5.1.9). Catalysed by alpha-aminoadipic semialdehyde synthase: 110033140.
  N6-(L-1,3-Dicarboxypropyl)-L-lysine <=> L-Lysine. N6-(L-1,3-Dicarboxypropyl)-L-lysine + NADP+ + H2O <=> L-Lysine + 2-Oxoglutarate + NADPH + H+ (R00716, EC 1.5.1.8). Catalysed by alpha-aminoadipic semialdehyde synthase: 110033140.
  L-2-Aminoadipate <=> L-2-Aminoadipate 6-semialdehyde. L-2-Aminoadipate 6-semialdehyde + NAD+ + H2O <=> L-2-Aminoadipate + NADH + H+ (R03102, EC 1.2.1.31). Catalysed by aldehyde dehydrogenase family 7 member A1: 110026035.
  L-2-Aminoadipate <=> L-2-Aminoadipate 6-semialdehyde. L-2-Aminoadipate 6-semialdehyde + NADP+ + H2O <=> L-2-Aminoadipate + NADPH + H+ (R03103, EC 1.2.1.31). Catalysed by aldehyde dehydrogenase family 7 member A1: 110026035.
  Gibberellin A12 <=> Gibberellin A53 (R06329). Catalysed by gibberellin 13-oxidase: 110037732, 110038987.
  Indole <=> L-Tryptophan. L-Serine + Indole <=> L-Tryptophan + H2O (R00674, EC 4.2.1.20). Catalysed by tryptophan synthase alpha chain: 110023543, 110023544; tryptophan synthase beta chain: 110032153.
  S-Adenosyl-L-methionine <=> S-Adenosylmethioninamine. S-Adenosyl-L-methionine + H+ <=> S-Adenosylmethioninamine + CO2 (R00178, EC 4.1.1.50). Catalysed by S-adenosylmethionine decarboxylase: 110023339, 110031862, 110038049.
  Gibberellin A9 <=> Gibberellin A51. Gibberellin A9 + 2-Oxoglutarate + Oxygen <=> Gibberellin A51 + Succinate + CO2 (R06337, EC 1.14.11.13). Catalysed by gibberellin 2beta-dioxygenase: 110021750, 110022722, 110023229, 110023759, 110025896, 110029670, 110033879, 110037677, 110038145.
  Gibberellin A51 <=> Gibberellin A51-catabolite (R06343, EC 1.14.11.13). Catalysed by gibberellin 2beta-dioxygenase: 110021750, 110022722, 110023229, 110023759, 110025896, 110029670, 110033879, 110037677, 110038145.
  L-Arginine <=> Urea + L-Ornithine. L-Arginine + H2O <=> L-Ornithine + Urea (R00551, EC 3.5.3.1). Catalysed by arginase: 110018001.
  L-Arginine <=> Agmatine. L-Arginine <=> Agmatine + CO2 (R00566, EC 4.1.1.19). Catalysed by arginine decarboxylase: 110026187, 110036226.
  Agmatine <=> N-Carbamoylputrescine. Agmatine + H2O <=> N-Carbamoylputrescine + Ammonia (R01416, EC 3.5.3.12). Catalysed by agmatine deiminase: 110028757.
  Isocitrate <=> 2-Oxoglutarate. Isocitrate + NAD+ <=> 2-Oxoglutarate + CO2 + NADH + H+ (R00709, EC 1.1.1.41). Catalysed by isocitrate dehydrogenase (NAD+): 110019415, 110032943, 110039103.
  Isocitrate <=> Oxalosuccinate. Isocitrate + NADP+ <=> Oxalosuccinate + NADPH + H+ (R01899, EC 1.1.1.42). Catalysed by isocitrate dehydrogenase: 110018170, 110020843.
  Oxalosuccinate <=> 2-Oxoglutarate. Oxalosuccinate <=> 2-Oxoglutarate + CO2 (R00268, EC 1.1.1.42). Catalysed by isocitrate dehydrogenase: 110018170, 110020843.
  (S)-Malate <=> Fumarate. (S)-Malate <=> Fumarate + H2O (R01082, EC 4.2.1.2). Catalysed by fumarate hydratase, class II: 110028341.
  D-Glucose 1-phosphate <=> ADP-glucose. ADP-glucose + H2O <=> AMP + D-Glucose 1-phosphate (R00951, EC 3.6.1.21). Catalysed by ADP-sugar diphosphatase: 110037556.
  D-Glucose 1-phosphate <=> alpha-D-Glucose 6-phosphate (R00959, EC 5.4.2.2). Catalysed by phosphoglucomutase: 110026286, 110028533.
  alpha-D-Glucose 6-phosphate <=> beta-D-Glucose 6-phosphate (R02739, EC 5.1.3.15, 5.3.1.9). Catalysed by glucose-6-phosphate 1-epimerase: 110018941, 110021068, 110022793, 110026123, 110027393, 110035119, 110039044; glucose-6-phosphate isomerase: 110031398, 110037020.
  beta-D-Glucose 6-phosphate <=> D-Glucono-1,5-lactone 6-phosphate. beta-D-Glucose 6-phosphate + NADP+ <=> D-Glucono-1,5-lactone 6-phosphate + NADPH + H+ (R02736, EC 1.1.1.363, 1.1.1.49). Catalysed by glucose-6-phosphate 1-dehydrogenase: 110018775, 110019543, 110022592.
  D-Glucono-1,5-lactone 6-phosphate <=> 6-Phospho-D-gluconate. D-Glucono-1,5-lactone 6-phosphate + H2O <=> 6-Phospho-D-gluconate (R02035, EC 3.1.1.31). Catalysed by 6-phosphogluconolactonase: 110017823, 110021975, 110025967, 110039294, 110039557.
  beta-D-Glucose 6-phosphate <=> D-Glucono-1,5-lactone 6-phosphate. beta-D-Glucose 6-phosphate + NAD+ <=> D-Glucono-1,5-lactone 6-phosphate + NADH + H+ (R10907, EC 1.1.1.363). Catalysed by glucose-6-phosphate 1-dehydrogenase: 110018775, 110019543, 110022592.
  alpha-D-Glucose 6-phosphate <=> beta-D-Fructose 6-phosphate (R02740, EC 5.3.1.9). Catalysed by glucose-6-phosphate isomerase: 110031398, 110037020.
  alpha-D-Glucose 6-phosphate <=> D-Fructose 6-phosphate (R13199, EC 5.3.1.9). Catalysed by glucose-6-phosphate isomerase: 110031398, 110037020.
  D-Glucose 1-phosphate <=> D-Glucose 6-phosphate (R08639, EC 5.4.2.2). Catalysed by phosphoglucomutase: 110026286, 110028533.
  D-Glucose 6-phosphate <=> D-Glucose. ATP + D-Glucose <=> ADP + D-Glucose 6-phosphate (R00299, EC 2.7.1.1). Catalysed by hexokinase: 110018343, 110021152, 110034018.
  D-Gluconic acid <=> 6-Phospho-D-gluconate. ATP + D-Gluconic acid <=> ADP + 6-Phospho-D-gluconate (R01737, EC 2.7.1.12). Catalysed by gluconokinase: 110025691.
  D-Glucose 6-phosphate <=> D-Fructose 6-phosphate (R00771, EC 5.3.1.9). Catalysed by glucose-6-phosphate isomerase: 110031398, 110037020.
  D-Glucose 6-phosphate <=> 1D-myo-Inositol 3-phosphate (R07324, EC 5.5.1.4). Catalysed by myo-inositol-1-phosphate synthase: 110022692.
  1D-myo-Inositol 3-phosphate <=> myo-Inositol. 1D-myo-Inositol 3-phosphate + H2O <=> myo-Inositol + Orthophosphate (R01187, EC 3.1.3.25). Catalysed by myo-inositol-1(or 4)-monophosphatase: 110028725; inositol-phosphate phosphatase / L-galactose 1-phosphate phosphatase: 110032631, 110032633; inositol-phosphate phosphatase / L-galactose 1-phosphate phosphatase / histidinol-phosphatase: 110031830.
  1D-myo-Inositol 3-phosphate <=> myo-Inositol. ATP + myo-Inositol <=> ADP + 1D-myo-Inositol 3-phosphate (R07279, EC 2.7.1.64). Catalysed by 1D-myo-inositol 3-kinase: 110020493.
  Starch <=> D-Glucose 1-phosphate. Starch + Orthophosphate <=> Amylose + D-Glucose 1-phosphate (R02111, EC 2.4.1.1). Catalysed by glycogen phosphorylase: 110022055, 110024258; 4-alpha-glucanotransferase: 110024993, 110031325.
  Starch <=> Maltose + Dextrin. Starch <=> Dextrin + Maltose (R02112, EC 3.2.1.1, 3.2.1.2). Catalysed by alpha-amylase: 110033066, 110036438, 110036786; beta-amylase: 110020311, 110022004, 110023646, 110038896, 110039464.
  Maltodextrin <=> Maltose. Maltodextrin + H2O <=> Maltose (R11262, EC 3.2.1.1, 3.2.1.2). Catalysed by alpha-amylase: 110033066, 110036438, 110036786; beta-amylase: 110020311, 110022004, 110023646, 110038896, 110039464.
  alpha,alpha-Trehalose <=> D-Glucose. alpha,alpha-Trehalose + H2O <=> 2 D-Glucose (R00010, EC 3.2.1.28). Catalysed by alpha,alpha-trehalase: 110026507.
  Naringenin <=> Eriodictyol. Naringenin + [Reduced NADPH---hemoprotein reductase] + Oxygen <=> Eriodictyol + [Oxidized NADPH---hemoprotein reductase] + H2O (R02442, EC 1.14.14.81, 1.14.14.82). Catalysed by flavonoid 3'-monooxygenase: 110019582, 110022396, 110031953, 110031993, 110032025, 110038151; flavonoid 3',5'-hydroxylase: 110026775.
  Eriodictyol <=> Taxifolin. Eriodictyol + 2-Oxoglutarate + Oxygen <=> Taxifolin + Succinate + CO2 (R03640, EC 1.14.11.9). Catalysed by naringenin 3-dioxygenase: 110032785, 110037298.
  Taxifolin <=> Quercetin. Taxifolin + 2-Oxoglutarate + Oxygen <=> Quercetin + Succinate + CO2 + H2O (R02160, EC 1.14.20.6). Catalysed by flavonol synthase: 110019794.
  Isoquercitrin <=> Rutin. Isoquercitrin + UDP-L-rhamnose <=> Rutin + UDP (R04900, EC 2.4.1.159). Catalysed by flavonol-3-O-glucoside L-rhamnosyltransferase: 110020195.
  Quercetin <=> Myricetin. Quercetin + [Reduced NADPH---hemoprotein reductase] + Oxygen <=> Myricetin + [Oxidized NADPH---hemoprotein reductase] + H2O (R10258, EC 1.14.14.81). Catalysed by flavonoid 3',5'-hydroxylase: 110026775.
  Taxifolin <=> Dihydromyricetin. Taxifolin + [Reduced NADPH---hemoprotein reductase] + Oxygen <=> Dihydromyricetin + [Oxidized NADPH---hemoprotein reductase] + H2O (R03639, EC 1.14.14.81). Catalysed by flavonoid 3',5'-hydroxylase: 110026775.
  Dihydromyricetin <=> Myricetin. Dihydromyricetin + 2-Oxoglutarate + Oxygen <=> Myricetin + Succinate + CO2 + H2O (R06539, EC 1.14.20.6). Catalysed by flavonol synthase: 110019794.
  Eriodictyol <=> Pentahydroxyflavanone. Eriodictyol + [Reduced NADPH---hemoprotein reductase] + Oxygen <=> Pentahydroxyflavanone + [Oxidized NADPH---hemoprotein reductase] + H2O (R04902, EC 1.14.14.81). Catalysed by flavonoid 3',5'-hydroxylase: 110026775.
  Pentahydroxyflavanone <=> Dihydromyricetin. Pentahydroxyflavanone + 2-Oxoglutarate + Oxygen <=> Dihydromyricetin + Succinate + CO2 (R05039, EC 1.14.11.9). Catalysed by naringenin 3-dioxygenase: 110032785, 110037298.
  Apigenin <=> Luteolin. Apigenin + [Reduced NADPH---hemoprotein reductase] + Oxygen <=> Luteolin + [Oxidized NADPH---hemoprotein reductase] + H2O (R06537, EC 1.14.14.81, 1.14.14.82). Catalysed by flavonoid 3'-monooxygenase: 110019582, 110022396, 110031953, 110031993, 110032025, 110038151; flavonoid 3',5'-hydroxylase: 110026775.
  O-Succinyl-L-homoserine <=> Succinate + L-Cystathionine. O-Succinyl-L-homoserine + L-Cysteine <=> L-Cystathionine + Succinate (R03260, EC 2.5.1.48). Catalysed by cystathionine gamma-synthase: 110039508.
